Shewanella_sp_NWS_MAG_00001_testmultiplegenomes (TheMEMOLab/SalmonMicrobialGenomeAtlas_SMGA): Transport
Organism: an organism or community that the file does not name
108 reactions and 90 genes.
The model file names no subsystems; reactions are grouped by the subsystem or pathway that their identifiers have in BiGG, VMH, KEGG or MetaCyc, so a group may be only a fragment of its pathway.

- ATP [cytosol] + H2O [cytosol] + Phosphate [extracellular space] → H+ [cytosol] + ADP [cytosol] + 2 Phosphate [cytosol]. phosphate transporting ATPase (EC 3.6.3.27, 3.A.1.7.-, 7.3.2.1), encoded by Shewanella_sp._NWS_MAG_00001__testmultiplegenomes.RAST.CDS.1658.
- ATP [cytosol] + H2O [cytosol] + Protoheme [extracellular space] → H+ [cytosol] + ADP [cytosol] + Phosphate [cytosol] + Protoheme [cytosol]. Heme transport via ABC system, encoded by Shewanella_sp._NWS_MAG_00001__testmultiplegenomes.RAST.CDS.1446 or Shewanella_sp._NWS_MAG_00001__testmultiplegenomes.RAST.CDS.1447 or Shewanella_sp._NWS_MAG_00001__testmultiplegenomes.RAST.CDS.1445 or Shewanella_sp._NWS_MAG_00001__testmultiplegenomes.RAST.CDS.1448.
- ATP [cytosol] + H2O [cytosol] + Zinc [extracellular space] → H+ [cytosol] + ADP [cytosol] + Phosphate [cytosol] + Zinc [cytosol]. zinc transport via ABC system (EC 3.A.1.15.-, 7.2.2.s), encoded by Shewanella_sp._NWS_MAG_00001__testmultiplegenomes.RAST.CDS.1752 or Shewanella_sp._NWS_MAG_00001__testmultiplegenomes.RAST.CDS.1753.
- ATP [cytosol] + H2O [cytosol] + Sulfate [extracellular space] → H+ [cytosol] + ADP [cytosol] + Phosphate [cytosol] + Sulfate [cytosol]. sulfate transporting ATPase (EC 3.6.3.25), encoded by Shewanella_sp._NWS_MAG_00001__testmultiplegenomes.RAST.CDS.3375.
- H+ [extracellular space] + Sulfate [extracellular space] ⇌ H+ [cytosol] + Sulfate [cytosol]. sulfate transport in via proton symport (EC 2.A.53.-.-), encoded by Shewanella_sp._NWS_MAG_00001__testmultiplegenomes.RAST.CDS.2942.
- ATP [cytosol] + H2O [cytosol] + L-Arginine [extracellular space] → H+ [cytosol] + ADP [cytosol] + Phosphate [cytosol] + L-Arginine [cytosol]. ATP phosphohydrolase polar amino acid importing (EC 3.6.3.21, 3.A.1.3.-), encoded by Shewanella_sp._NWS_MAG_00001__testmultiplegenomes.RAST.CDS.2060 or Shewanella_sp._NWS_MAG_00001__testmultiplegenomes.RAST.CDS.2058 or Shewanella_sp._NWS_MAG_00001__testmultiplegenomes.RAST.CDS.2061 or Shewanella_sp._NWS_MAG_00001__testmultiplegenomes.RAST.CDS.2059.
- L-Arginine [extracellular space] + H+ [extracellular space] ⇌ H+ [cytosol] + L-Arginine [cytosol]. TRANS RXNBWI 115637cemaizeexpARG, encoded by unknown gene.
- L-Arginine [extracellular space] + Ornithine [cytosol] ⇌ Ornithine [extracellular space] + L-Arginine [cytosol]. arginineornithine antiporter periplasm, encoded by Shewanella_sp._NWS_MAG_00001__testmultiplegenomes.RAST.CDS.1202 or Shewanella_sp._NWS_MAG_00001__testmultiplegenomes.RAST.CDS.1198.
- Putrescine [extracellular space] + Ornithine [cytosol] ⇌ Ornithine [extracellular space] + Putrescine [cytosol]. putrescineornithine antiporter periplasm, encoded by Shewanella_sp._NWS_MAG_00001__testmultiplegenomes.RAST.CDS.3337.
- ATP [cytosol] + H2O [cytosol] + Nickel [extracellular space] → H+ [cytosol] + ADP [cytosol] + Phosphate [cytosol] + Nickel [cytosol]. nickel transport via ABC system (EC 3.6.3.24, 7.2.2.i), encoded by Shewanella_sp._NWS_MAG_00001__testmultiplegenomes.RAST.CDS.1165.
- ATP [cytosol] + H2O [cytosol] + Glycine betaine [extracellular space] → H+ [cytosol] + ADP [cytosol] + Phosphate [cytosol] + Glycine betaine [cytosol]. Glycine betaine transport via ABC system (EC 3.A.1.12.-), encoded by Shewanella_sp._NWS_MAG_00001__testmultiplegenomes.RAST.CDS.184.
- Glycine betaine [extracellular space] + H+ [extracellular space] ⇌ H+ [cytosol] + Glycine betaine [cytosol]. Glycine betaine transport via proton symport reversible (EC 2.A.1.6.-), encoded by Shewanella_sp._NWS_MAG_00001__testmultiplegenomes.RAST.CDS.2182.
- ATP [cytosol] + H2O [cytosol] + cbl3 [extracellular space] → H+ [cytosol] + ADP [cytosol] + Phosphate [cytosol] + cbl3 [cytosol]. Vitamin ABC transport, encoded by Shewanella_sp._NWS_MAG_00001__testmultiplegenomes.RAST.CDS.953 or Shewanella_sp._NWS_MAG_00001__testmultiplegenomes.RAST.CDS.450.
- ATP [cytosol] + H2O [cytosol] + ctbt [extracellular space] → H+ [cytosol] + ADP [cytosol] + Phosphate [cytosol] + ctbt [cytosol]. Crotono betaine ABC transport, encoded by Shewanella_sp._NWS_MAG_00001__testmultiplegenomes.RAST.CDS.184.
- ATP [cytosol] + H2O [cytosol] + butb [extracellular space] → H+ [cytosol] + ADP [cytosol] + Phosphate [cytosol] + butb [cytosol]. Butyro betaine ABC transport, encoded by Shewanella_sp._NWS_MAG_00001__testmultiplegenomes.RAST.CDS.184.
- ATP [cytosol] + H2O [cytosol] + Iron (Fe3+) [extracellular space] → H+ [cytosol] + ADP [cytosol] + Phosphate [cytosol] + Iron (Fe3+) [cytosol]. ATP phosphohydrolase ferric ion transporting (EC 3.6.3.30, 7.2.2.e), encoded by unknown gene.
- Cytidine [extracellular space] + H+ [extracellular space] ⇌ H+ [cytosol] + Cytidine [cytosol]. Transport of cytidine extracellular, encoded by Shewanella_sp._NWS_MAG_00001__testmultiplegenomes.RAST.CDS.2607.
- H+ [extracellular space] + Uridine [extracellular space] ⇌ H+ [cytosol] + Uridine [cytosol]. Uridine permease, encoded by Shewanella_sp._NWS_MAG_00001__testmultiplegenomes.RAST.CDS.2607.
- H+ [extracellular space] + Thymidine [extracellular space] ⇌ H+ [cytosol] + Thymidine [cytosol]. Transport of thymidine extracellular, encoded by Shewanella_sp._NWS_MAG_00001__testmultiplegenomes.RAST.CDS.2607.
- H+ [extracellular space] + Hypoxanthine [extracellular space] ⇌ H+ [cytosol] + Hypoxanthine [cytosol]. TRANS RXNBWI 115572cemaizeexpHYPOXANTHINE, encoded by Shewanella_sp._NWS_MAG_00001__testmultiplegenomes.RAST.CDS.1049.
- H+ [extracellular space] + Xanthine [extracellular space] ⇌ H+ [cytosol] + Xanthine [cytosol]. TRANS RXN 206ce (EC 2.A.40.-.-), encoded by (Shewanella_sp._NWS_MAG_00001__testmultiplegenomes.RAST.CDS.2775 or Shewanella_sp._NWS_MAG_00001__testmultiplegenomes.RAST.CDS.2010) or Shewanella_sp._NWS_MAG_00001__testmultiplegenomes.RAST.CDS.2775.
- Guanosine [extracellular space] + H+ [extracellular space] ⇌ H+ [cytosol] + Guanosine [cytosol]. TRANS RXNBWI 115572cemaizeexpGUANOSINE, encoded by Shewanella_sp._NWS_MAG_00001__testmultiplegenomes.RAST.CDS.2607.
- Deoxycytidine [extracellular space] + H+ [extracellular space] ⇌ H+ [cytosol] + Deoxycytidine [cytosol]. Transport of deoxycytidine extracellular, encoded by Shewanella_sp._NWS_MAG_00001__testmultiplegenomes.RAST.CDS.92 or Shewanella_sp._NWS_MAG_00001__testmultiplegenomes.RAST.CDS.1203.
- 2 H+ [cytosol] + Sodium [extracellular space] ⇌ 2 H+ [extracellular space] + Sodium [cytosol]. TRANS RXNBWI 115525cemaizeexpNA plus, encoded by Shewanella_sp._NWS_MAG_00001__testmultiplegenomes.RAST.CDS.866 or (Shewanella_sp._NWS_MAG_00001__testmultiplegenomes.RAST.CDS.2029 or Shewanella_sp._NWS_MAG_00001__testmultiplegenomes.RAST.CDS.2552) or Shewanella_sp._NWS_MAG_00001__testmultiplegenomes.RAST.CDS.2156 or (Shewanella_sp._NWS_MAG_00001__testmultiplegenomes.RAST.CDS.2485 or Shewanella_sp._NWS_MAG_00001__testmultiplegenomes.RAST.CDS.713) or Shewanella_sp._NWS_MAG_00001__testmultiplegenomes.RAST.CDS.2336 or Shewanella_sp._NWS_MAG_00001__testmultiplegenomes.RAST.CDS.1447 or Shewanella_sp._NWS_MAG_00001__testmultiplegenomes.RAST.CDS.1445 or Shewanella_sp._NWS_MAG_00001__testmultiplegenomes.RAST.CDS.1448 or Shewanella_sp._NWS_MAG_00001__testmultiplegenomes.RAST.CDS.1446 or Shewanella_sp._NWS_MAG_00001__testmultiplegenomes.RAST.CDS.2478 or Shewanella_sp._NWS_MAG_00001__testmultiplegenomes.RAST.CDS.1337.
- L-Alanine [extracellular space] + Sodium [extracellular space] → L-Alanine [cytosol] + Sodium [cytosol]. Alanine Sodium symporter, encoded by Shewanella_sp._NWS_MAG_00001__testmultiplegenomes.RAST.CDS.1070.
- L-Alanine [extracellular space] + H+ [extracellular space] ⇌ H+ [cytosol] + L-Alanine [cytosol]. TRANS RXNBWI 115637cemaizeexpL ALPHA ALANINE, encoded by Shewanella_sp._NWS_MAG_00001__testmultiplegenomes.RAST.CDS.1070.
- L-Aspartate [extracellular space] + H+ [extracellular space] ⇌ H+ [cytosol] + L-Aspartate [cytosol]. TRANS RXNBWI 115637cemaizeexpL ASPARTATE, encoded by Shewanella_sp._NWS_MAG_00001__testmultiplegenomes.RAST.CDS.3250.
- D-Glucose [extracellular space] + Phosphoenolpyruvate [cytosol] → Pyruvate [cytosol] + D-Glucose 6-phosphate [cytosol]. D glucose transport via PEP Pyr PTS, encoded by unknown gene.
- H+ [extracellular space] + L-Leucine [extracellular space] ⇌ H+ [cytosol] + L-Leucine [cytosol]. TRANS RXNBWI 115637cemaizeexpLEU, encoded by unknown gene.
- H+ [extracellular space] + L-Isoleucine [extracellular space] ⇌ H+ [cytosol] + L-Isoleucine [cytosol]. TRANS RXNBWI 115637cemaizeexpILE, encoded by unknown gene.
- Folate [extracellular space] + H+ [extracellular space] ⇌ H+ [cytosol] + Folate [cytosol]. folate transport via proton simport, encoded by unknown gene.
- H+ [extracellular space] + L-Histidine [extracellular space] ⇌ H+ [cytosol] + L-Histidine [cytosol]. TRANS RXNBWI 115637cemaizeexpHIS, encoded by unknown gene.
- H+ [extracellular space] + L-Threonine [extracellular space] ⇌ H+ [cytosol] + L-Threonine [cytosol]. TRANS RXNBWI 115637cemaizeexpTHR, encoded by unknown gene.
- H+ [extracellular space] + L-Tyrosine [extracellular space] ⇌ H+ [cytosol] + L-Tyrosine [cytosol]. TRANS RXNBWI 115637cemaizeexpTYR (EC 2.A.3.1.-), encoded by Shewanella_sp._NWS_MAG_00001__testmultiplegenomes.RAST.CDS.3127.
- H+ [extracellular space] + L-Phenylalanine [extracellular space] ⇌ H+ [cytosol] + L-Phenylalanine [cytosol]. TRANS RXNBWI 115637cemaizeexpPHE (EC 2.A.3.1.-), encoded by unknown gene.
- H+ [extracellular space] + L-Serine [extracellular space] ⇌ H+ [cytosol] + L-Serine [cytosol]. TRANS RXNBWI 115637cemaizeexpSER (EC 2.A.42.-.-), encoded by Shewanella_sp._NWS_MAG_00001__testmultiplegenomes.RAST.CDS.1115.
- H+ [extracellular space] + pnto_R [extracellular space] ⇌ H+ [cytosol] + pnto_R [cytosol]. Pantothenate reversible transport via proton symport, encoded by unknown gene.
- Nicotinate [extracellular space] ⇌ Nicotinate [cytosol]. Nicotinate transport Plasma membrane, encoded by unknown gene.
- H+ [cytosol] + Phosphate [cytosol] → H+ [extracellular space] + Phosphate [extracellular space]. Inorganic phosphate transporter (EC 2.A.20.-.-), encoded by Shewanella_sp._NWS_MAG_00001__testmultiplegenomes.RAST.CDS.3309.
- H+ [extracellular space] + Inosine [extracellular space] ⇌ H+ [cytosol] + Inosine [cytosol]. TRANS RXNBWI 115572cemaizeexpINOSINE, encoded by Shewanella_sp._NWS_MAG_00001__testmultiplegenomes.RAST.CDS.2607.
- Deoxyadenosine [extracellular space] + H+ [extracellular space] ⇌ H+ [cytosol] + Deoxyadenosine [cytosol]. Transport of deoxyadenosine extracellular, encoded by Shewanella_sp._NWS_MAG_00001__testmultiplegenomes.RAST.CDS.2607.
- H2O [extracellular space] ⇌ H2O [cytosol]. TRANS RXNBWI 115401cemaizeexpOH, encoded by unknown gene.
- Ammonium [extracellular space] ⇌ Ammonium [cytosol]. TRANS RXN 173ce, encoded by Shewanella_sp._NWS_MAG_00001__testmultiplegenomes.RAST.CDS.2758 or Shewanella_sp._NWS_MAG_00001__testmultiplegenomes.RAST.CDS.462.
- CO2 [extracellular space] ⇌ CO2 [cytosol]. CO2 transporter via diffusion, encoded by unknown gene.
- O2 [extracellular space] → O2 [cytosol]. TRANS RXNAVI 26568ce, encoded by unknown gene.
- Acetate [extracellular space] + H+ [extracellular space] ⇌ H+ [cytosol] + Acetate [cytosol]. acetate reversible transport via proton symport (EC 2.A.1.13.-), encoded by Shewanella_sp._NWS_MAG_00001__testmultiplegenomes.RAST.CDS.759.
- Adenine [extracellular space] + H+ [extracellular space] ⇌ H+ [cytosol] + Adenine [cytosol]. TRANS RXN 198ce, encoded by Shewanella_sp._NWS_MAG_00001__testmultiplegenomes.RAST.CDS.2607.
- D-Alanine [extracellular space] + H+ [extracellular space] ⇌ H+ [cytosol] + D-Alanine [cytosol]. D alanine transport via proton symport (EC 2.A.3.1.-), encoded by Shewanella_sp._NWS_MAG_00001__testmultiplegenomes.RAST.CDS.1070.
- ATP [cytosol] + H2O [cytosol] + ARSENOBETAINE C5H11AsO2 [extracellular space] → H+ [cytosol] + ADP [cytosol] + Phosphate [cytosol] + ARSENOBETAINE C5H11AsO2 [cytosol]. arsenobetaine transport in via ABC system, encoded by Shewanella_sp._NWS_MAG_00001__testmultiplegenomes.RAST.CDS.184.
- L-Asparagine [extracellular space] + H+ [extracellular space] ⇌ H+ [cytosol] + L-Asparagine [cytosol]. TRANS RXNBWI 115637cemaizeexpASN, encoded by unknown gene.
- H+ [extracellular space] + Calcium [cytosol] ⇌ H+ [cytosol] + Calcium [extracellular space]. calcium transport inout via proton antiporter (EC 2.A.19.-.-), encoded by Shewanella_sp._NWS_MAG_00001__testmultiplegenomes.RAST.CDS.3338.
- ATP [cytosol] + H2O [cytosol] + Cys Gly [extracellular space] → H+ [cytosol] + ADP [cytosol] + Phosphate [cytosol] + Cys Gly [cytosol]. oligopeptide transporting ATPase (EC 3.6.3.23, 3.A.1.5.-), encoded by (Shewanella_sp._NWS_MAG_00001__testmultiplegenomes.RAST.CDS.1166 or Shewanella_sp._NWS_MAG_00001__testmultiplegenomes.RAST.CDS.2117) or Shewanella_sp._NWS_MAG_00001__testmultiplegenomes.RAST.CDS.1164 or Shewanella_sp._NWS_MAG_00001__testmultiplegenomes.RAST.CDS.1163.
- Ethanolamine [extracellular space] + H+ [extracellular space] ⇌ H+ [cytosol] + Ethanolamine [cytosol]. ethanolamine transport inout via proton symport (EC 2.A.3.5.-), encoded by Shewanella_sp._NWS_MAG_00001__testmultiplegenomes.RAST.CDS.1330.
- Formate [extracellular space] + H+ [extracellular space] ⇌ H+ [cytosol] + Formate [cytosol]. formate transport in via proton symport, encoded by Shewanella_sp._NWS_MAG_00001__testmultiplegenomes.RAST.CDS.214 or Shewanella_sp._NWS_MAG_00001__testmultiplegenomes.RAST.CDS.2649.
- 3 H+ [cytosol] + Formate [cytosol] + Ubiquinone-8 [cytosol] → 2 H+ [extracellular space] + CO2 [cytosol] + Ubiquinol-8 [cytosol]. formate dehydrogenase quinone 8 2 protons (EC 1.2.2.1), encoded by Shewanella_sp._NWS_MAG_00001__testmultiplegenomes.RAST.CDS.3363 and Shewanella_sp._NWS_MAG_00001__testmultiplegenomes.RAST.CDS.3362 and (Shewanella_sp._NWS_MAG_00001__testmultiplegenomes.RAST.CDS.2084 or Shewanella_sp._NWS_MAG_00001__testmultiplegenomes.RAST.CDS.2261) and Shewanella_sp._NWS_MAG_00001__testmultiplegenomes.RAST.CDS.3361.
- Fumarate [extracellular space] + H+ [extracellular space] ⇌ H+ [cytosol] + Fumarate [cytosol]. Transport of dicarboxylates extracellular (EC 2.A.56.-.-), encoded by (Shewanella_sp._NWS_MAG_00001__testmultiplegenomes.RAST.CDS.1310 or Shewanella_sp._NWS_MAG_00001__testmultiplegenomes.RAST.CDS.3386) or Shewanella_sp._NWS_MAG_00001__testmultiplegenomes.RAST.CDS.203.
- Glycine [extracellular space] + H+ [extracellular space] ⇌ H+ [cytosol] + Glycine [cytosol]. TRANS RXNBWI 115637cemaizeexpGLY (EC 2.A.3.1.-), encoded by unknown gene.
- H+ [extracellular space] + L-Lactate [extracellular space] ⇌ H+ [cytosol] + L-Lactate [cytosol]. L lactate reversible transport via proton symport, encoded by Shewanella_sp._NWS_MAG_00001__testmultiplegenomes.RAST.CDS.955.
- H+ [extracellular space] + L-Malate [extracellular space] ⇌ H+ [cytosol] + L-Malate [cytosol]. Maltose permease MAL31 (EC 2.A.56.-.-), encoded by Shewanella_sp._NWS_MAG_00001__testmultiplegenomes.RAST.CDS.203.
- H+ [extracellular space] + Manganese [extracellular space] → H+ [cytosol] + Manganese [cytosol]. manganese transport in via proton symport (EC 2.A.55.-.-), encoded by unknown gene.
- H+ [extracellular space] + Riboflavin [extracellular space] ⇌ H+ [cytosol] + Riboflavin [cytosol]. riboflavin transport in via proton symport, encoded by unknown gene.
- H+ [extracellular space] + Spermidine [cytosol] ⇌ H+ [cytosol] + Spermidine [extracellular space]. spermidine transport in via proton antiport, encoded by unknown gene.
- H+ [extracellular space] + Succinate [extracellular space] ⇌ H+ [cytosol] + Succinate [cytosol]. Transport of succinate extracellular (EC 2.A.56.-.-), encoded by Shewanella_sp._NWS_MAG_00001__testmultiplegenomes.RAST.CDS.759 or (Shewanella_sp._NWS_MAG_00001__testmultiplegenomes.RAST.CDS.1310 or Shewanella_sp._NWS_MAG_00001__testmultiplegenomes.RAST.CDS.3386) or Shewanella_sp._NWS_MAG_00001__testmultiplegenomes.RAST.CDS.203.
- H+ [extracellular space] + L-Tryptophan [extracellular space] ⇌ H+ [cytosol] + L-Tryptophan [cytosol]. TRANS RXNBWI 115637cemaizeexpTRP (EC 2.A.3.1.-), encoded by Shewanella_sp._NWS_MAG_00001__testmultiplegenomes.RAST.CDS.2912.
- H+ [extracellular space] + L-Valine [extracellular space] ⇌ H+ [cytosol] + L-Valine [cytosol]. TRANS RXNBWI 115637cemaizeexpVAL, encoded by unknown gene.
- H+ [extracellular space] + Putrescine [extracellular space] → H+ [cytosol] + Putrescine [cytosol]. Transport of putrescine extracellular, encoded by Shewanella_sp._NWS_MAG_00001__testmultiplegenomes.RAST.CDS.3337.
- ATP [cytosol] + H2O [cytosol] + Adenosylcobalamin [extracellular space] → H+ [cytosol] + ADP [cytosol] + Phosphate [cytosol] + Adenosylcobalamin [cytosol]. Adenosylcobalamin transport via ABC system periplasm (EC 3.6.3.33), encoded by Shewanella_sp._NWS_MAG_00001__testmultiplegenomes.RAST.CDS.953 or Shewanella_sp._NWS_MAG_00001__testmultiplegenomes.RAST.CDS.450.
- ATP [cytosol] + H2O [cytosol] + D-Alanyl-D-alanine [extracellular space] → H+ [cytosol] + ADP [cytosol] + Phosphate [cytosol] + D-Alanyl-D-alanine [cytosol]. D alanyl D alanine DalaDala transport via ABC system periplasm (EC 3.6.3.23), encoded by (Shewanella_sp._NWS_MAG_00001__testmultiplegenomes.RAST.CDS.1166 or Shewanella_sp._NWS_MAG_00001__testmultiplegenomes.RAST.CDS.2117) or Shewanella_sp._NWS_MAG_00001__testmultiplegenomes.RAST.CDS.1164 or Shewanella_sp._NWS_MAG_00001__testmultiplegenomes.RAST.CDS.1163.
- ATP [cytosol] + H2O [cytosol] + Cob(I)alamin [extracellular space] → H+ [cytosol] + ADP [cytosol] + Phosphate [cytosol] + Cob(I)alamin [cytosol]. ABC 5 RXNcp (EC 3.6.3.33), encoded by Shewanella_sp._NWS_MAG_00001__testmultiplegenomes.RAST.CDS.953 or Shewanella_sp._NWS_MAG_00001__testmultiplegenomes.RAST.CDS.450.
- Choline [extracellular space] + H+ [extracellular space] ⇌ H+ [cytosol] + Choline [cytosol]. TRANS RXN 99cp, encoded by Shewanella_sp._NWS_MAG_00001__testmultiplegenomes.RAST.CDS.1096 or Shewanella_sp._NWS_MAG_00001__testmultiplegenomes.RAST.CDS.2182.
- H+ [cytosol] + 2 Chloride [extracellular space] → H+ [extracellular space] + 2 Chloride [cytosol]. Chlorideproton antiport, encoded by unknown gene.
- Co2+ [cytosol] ⇌ Co2+ [extracellular space]. cobalt Co plus 2 transport via diffusion extracellular to periplasm, encoded by Shewanella_sp._NWS_MAG_00001__testmultiplegenomes.RAST.CDS.3213.
- L-Carnitine [extracellular space] + H+ [extracellular space] ⇌ H+ [cytosol] + L-Carnitine [cytosol]. L carnitine outward transport H plus antiport, encoded by Shewanella_sp._NWS_MAG_00001__testmultiplegenomes.RAST.CDS.2182.
- Hydrogen sulfide [cytosol] → Hydrogen sulfide [extracellular space]. h2s transport periplasm, encoded by unknown gene.
- Hydrogen [cytosol] ⇌ Hydrogen [extracellular space]. hydrogen transport via diffusion extracellular to periplasm, encoded by unknown gene.
- 2 H+ [cytosol] + Hydrogen [cytosol] + Ubiquinone-8 [cytosol] → 2 H+ [extracellular space] + Ubiquinol-8 [cytosol]. hydrogenase ubiquinone 8 2 protons periplasm (EC 1.18.99.1), encoded by Shewanella_sp._NWS_MAG_00001__testmultiplegenomes.RAST.CDS.1046 or Shewanella_sp._NWS_MAG_00001__testmultiplegenomes.RAST.CDS.1043.
- 2 H+ [extracellular space] + Nicotinamide adenine dinucleotide - reduced [cytosol] + Nicotinamide adenine dinucleotide phosphate [cytosol] → 2 H+ [cytosol] + Nicotinamide adenine dinucleotide [cytosol] + Nicotinamide adenine dinucleotide phosphate - reduced [cytosol]. NADP transhydrogenase periplasm (EC 1.6.1.1), encoded by Shewanella_sp._NWS_MAG_00001__testmultiplegenomes.RAST.CDS.2761 or Shewanella_sp._NWS_MAG_00001__testmultiplegenomes.RAST.CDS.2760 or Shewanella_sp._NWS_MAG_00001__testmultiplegenomes.RAST.CDS.2762.
- H+ [extracellular space] + Thiamin [extracellular space] ⇌ H+ [cytosol] + Thiamin [cytosol]. Thiamine transporter, encoded by unknown gene.
- H+ [extracellular space] + L-Methionine [extracellular space] ⇌ H+ [cytosol] + L-Methionine [cytosol]. TRANS RXNBWI 115637cemaizeexpMET, encoded by unknown gene.
- L-Glutamine [extracellular space] + H+ [extracellular space] ⇌ H+ [cytosol] + L-Glutamine [cytosol]. TRANS RXNBWI 115637cemaizeexpGLN, encoded by unknown gene.
- L-Cysteine [extracellular space] + H+ [extracellular space] ⇌ H+ [cytosol] + L-Cysteine [cytosol]. TRANS RXNBWI 115637cemaizeexpCYS, encoded by unknown gene.
- Biotin [extracellular space] + H+ [extracellular space] ⇌ H+ [cytosol] + Biotin [cytosol]. Biotin uptake, encoded by unknown gene.
- S-Adenosyl-L-methionine [extracellular space] + H+ [extracellular space] ⇌ H+ [cytosol] + S-Adenosyl-L-methionine [cytosol]. S adenosylmethionine permease SAM3, encoded by unknown gene.
- 6 H+ [cytosol] + 0.5 O2 [cytosol] + 2 Ferrocytochrome c-553 [cytosol] → H2O [cytosol] + 4 H+ [extracellular space] + 2 Ferricytochrome c-553 [cytosol]. cytochrome c oxidase H plus e 2 (EC 1.9.3.1), encoded by Shewanella_sp._NWS_MAG_00001__testmultiplegenomes.RAST.CDS.2402 and Shewanella_sp._NWS_MAG_00001__testmultiplegenomes.RAST.CDS.2401 and Shewanella_sp._NWS_MAG_00001__testmultiplegenomes.RAST.CDS.2399.
- L-Aspartate [extracellular space] + 3 H+ [extracellular space] → 3 H+ [cytosol] + L-Aspartate [cytosol]. L asparate transport via proton symport 3 H, encoded by Shewanella_sp._NWS_MAG_00001__testmultiplegenomes.RAST.CDS.203.
- 3 H+ [extracellular space] + Succinate [extracellular space] → 3 H+ [cytosol] + Succinate [cytosol]. Succintate transport via proton symport 3 H, encoded by Shewanella_sp._NWS_MAG_00001__testmultiplegenomes.RAST.CDS.203.
- H+ [extracellular space] + Octadecanoate (n-C18:0) [extracellular space] ⇌ H+ [cytosol] + Octadecanoate (n-C18:0) [cytosol]. Octadecanoate transport via proton symport, encoded by Shewanella_sp._NWS_MAG_00001__testmultiplegenomes.RAST.CDS.27.
- H+ [extracellular space] + Hexadecanoate (n-C16:0) [extracellular space] ⇌ H+ [cytosol] + Hexadecanoate (n-C16:0) [cytosol]. Hexadecanoate transport via proton symport, encoded by Shewanella_sp._NWS_MAG_00001__testmultiplegenomes.RAST.CDS.27.
- H+ [extracellular space] + Tetradecanoate (n-C14:0) [extracellular space] ⇌ H+ [cytosol] + Tetradecanoate (n-C14:0) [cytosol]. Tetradecanoate transport via proton symport, encoded by Shewanella_sp._NWS_MAG_00001__testmultiplegenomes.RAST.CDS.27.
- Methane [extracellular space] ⇌ Methane [cytosol]. Methane Transport, encoded by unknown gene.
- Methanol [extracellular space] ⇌ Methanol [cytosol]. Methanol diffusion, encoded by unknown gene.
- H+ [cytosol] + Diphosphate [cytosol] → H+ [extracellular space] + Diphosphate [extracellular space]. phosphate ABC transporter permease protein, encoded by Shewanella_sp._NWS_MAG_00001__testmultiplegenomes.RAST.CDS.3309.
- Pyridoxal [extracellular space] ⇌ Pyridoxal [cytosol]. Pyridoxal transport, encoded by unknown gene.
- ATP [cytosol] + H2O [cytosol] + glycys [extracellular space] → H+ [cytosol] + ADP [cytosol] + Phosphate [cytosol] + glycys [cytosol]. Gly Cys ABC transporters (EC 3.A.1.5.-), encoded by Shewanella_sp._NWS_MAG_00001__testmultiplegenomes.RAST.CDS.2227 or Shewanella_sp._NWS_MAG_00001__testmultiplegenomes.RAST.CDS.2226.
- Menaquinol 8 [cytosol] + 2 cytcox [cytosol] → 2 H+ [extracellular space] + Menaquinone 8 [cytosol] + 2 cytcr [cytosol]. cytochrome c reductase menaquinol 2 protons, encoded by unknown gene.
- Potassium [cytosol] → Potassium [extracellular space]. TRANS RXN 187ce (EC 1.A.1.-.-), encoded by Shewanella_sp._NWS_MAG_00001__testmultiplegenomes.RAST.CDS.1156.
- H+ [extracellular space] + Potassium [extracellular space] ⇌ H+ [cytosol] + Potassium [cytosol]. TRANS RXN 3ce (EC 2.A.37.-.-), encoded by Shewanella_sp._NWS_MAG_00001__testmultiplegenomes.RAST.CDS.806 or (Shewanella_sp._NWS_MAG_00001__testmultiplegenomes.RAST.CDS.794 or Shewanella_sp._NWS_MAG_00001__testmultiplegenomes.RAST.CDS.807).
- Sodium [extracellular space] + L-Proline [extracellular space] ⇌ L-Proline [cytosol] + Sodium [cytosol]. Na plus Proline L symporter, encoded by Shewanella_sp._NWS_MAG_00001__testmultiplegenomes.RAST.CDS.2034.
- H+ [cytosol] + L-Proline [cytosol] → H+ [extracellular space] + L-Proline [extracellular space]. TRANS RXNBWI 115637cemaizeexpPRO, encoded by unknown gene.
- H+ [cytosol] + L-Glutamate [cytosol] → L-Glutamate [extracellular space] + H+ [extracellular space]. TRANS RXNBWI 115637cemaizeexpGLT, encoded by Shewanella_sp._NWS_MAG_00001__testmultiplegenomes.RAST.CDS.3250 or Shewanella_sp._NWS_MAG_00001__testmultiplegenomes.RAST.CDS.2898.
- L-Glutamate [extracellular space] + Sodium [extracellular space] ⇌ L-Glutamate [cytosol] + Sodium [cytosol]. Na plus glutamate symport, encoded by (Shewanella_sp._NWS_MAG_00001__testmultiplegenomes.RAST.CDS.910 or Shewanella_sp._NWS_MAG_00001__testmultiplegenomes.RAST.CDS.1117 or Shewanella_sp._NWS_MAG_00001__testmultiplegenomes.RAST.CDS.1229) or Shewanella_sp._NWS_MAG_00001__testmultiplegenomes.RAST.CDS.2898.
- L-Glutamate [extracellular space] + 4-Aminobutanoate [cytosol] ⇌ 4-Aminobutanoate [extracellular space] + L-Glutamate [cytosol]. TRANS RXN 261cp, encoded by Shewanella_sp._NWS_MAG_00001__testmultiplegenomes.RAST.CDS.3236.
- H+ [extracellular space] + L-Lysine [cytosol] ⇌ H+ [cytosol] + L-Lysine [extracellular space]. L lysine transport out via proton antiport reversible, encoded by Shewanella_sp._NWS_MAG_00001__testmultiplegenomes.RAST.CDS.1975.
- H+ [extracellular space] + L-Lysine [extracellular space] + 1,5-Diaminopentane [cytosol] ⇌ H+ [cytosol] + 1,5-Diaminopentane [extracellular space] + L-Lysine [cytosol]. LysineCadaverine antiporter periplasm, encoded by Shewanella_sp._NWS_MAG_00001__testmultiplegenomes.RAST.CDS.1574 or Shewanella_sp._NWS_MAG_00001__testmultiplegenomes.RAST.CDS.137 or Shewanella_sp._NWS_MAG_00001__testmultiplegenomes.RAST.CDS.1941.
- ATP [cytosol] + H2O [cytosol] + Copper [cytosol] → H+ [cytosol] + ADP [cytosol] + Phosphate [cytosol] + Copper [extracellular space]. Copper transporting ATPase (EC 3.6.3.-, 3.6.3.4, 3.A.3.-.-), encoded by Shewanella_sp._NWS_MAG_00001__testmultiplegenomes.RAST.CDS.2252.
- ATP [cytosol] + H2O [cytosol] + Copper [extracellular space] → H+ [cytosol] + ADP [cytosol] + Phosphate [cytosol] + Copper [cytosol]. Copper transport via ABC system, encoded by Shewanella_sp._NWS_MAG_00001__testmultiplegenomes.RAST.CDS.2252.
- Magnesium [cytosol] ⇌ Magnesium [extracellular space]. TRANS RXN 141ce (EC 1.A.35.-.-), encoded by Shewanella_sp._NWS_MAG_00001__testmultiplegenomes.RAST.CDS.3213.
- ATP [cytosol] + H2O [cytosol] + Magnesium [extracellular space] → H+ [cytosol] + ADP [cytosol] + Phosphate [cytosol] + Magnesium [cytosol]. Mg2 plus importing ATPase (EC 3.6.3.2, 7.2.2.m), encoded by unknown gene.

Genes: Shewanella_sp._NWS_MAG_00001__testmultiplegenomes.RAST.CDS.1658, Shewanella_sp._NWS_MAG_00001__testmultiplegenomes.RAST.CDS.1446, Shewanella_sp._NWS_MAG_00001__testmultiplegenomes.RAST.CDS.1447, Shewanella_sp._NWS_MAG_00001__testmultiplegenomes.RAST.CDS.1445, Shewanella_sp._NWS_MAG_00001__testmultiplegenomes.RAST.CDS.1448, Shewanella_sp._NWS_MAG_00001__testmultiplegenomes.RAST.CDS.1752, Shewanella_sp._NWS_MAG_00001__testmultiplegenomes.RAST.CDS.1753, Shewanella_sp._NWS_MAG_00001__testmultiplegenomes.RAST.CDS.3375, Shewanella_sp._NWS_MAG_00001__testmultiplegenomes.RAST.CDS.2060, Shewanella_sp._NWS_MAG_00001__testmultiplegenomes.RAST.CDS.2058, Shewanella_sp._NWS_MAG_00001__testmultiplegenomes.RAST.CDS.2061, Shewanella_sp._NWS_MAG_00001__testmultiplegenomes.RAST.CDS.2059, Shewanella_sp._NWS_MAG_00001__testmultiplegenomes.RAST.CDS.1165, Shewanella_sp._NWS_MAG_00001__testmultiplegenomes.RAST.CDS.184, Shewanella_sp._NWS_MAG_00001__testmultiplegenomes.RAST.CDS.953, Shewanella_sp._NWS_MAG_00001__testmultiplegenomes.RAST.CDS.450, Shewanella_sp._NWS_MAG_00001__testmultiplegenomes.RAST.CDS.2607, Shewanella_sp._NWS_MAG_00001__testmultiplegenomes.RAST.CDS.1049, Shewanella_sp._NWS_MAG_00001__testmultiplegenomes.RAST.CDS.2775, Shewanella_sp._NWS_MAG_00001__testmultiplegenomes.RAST.CDS.2010, Shewanella_sp._NWS_MAG_00001__testmultiplegenomes.RAST.CDS.92, Shewanella_sp._NWS_MAG_00001__testmultiplegenomes.RAST.CDS.1203, Shewanella_sp._NWS_MAG_00001__testmultiplegenomes.RAST.CDS.1156, Shewanella_sp._NWS_MAG_00001__testmultiplegenomes.RAST.CDS.866, Shewanella_sp._NWS_MAG_00001__testmultiplegenomes.RAST.CDS.2029, Shewanella_sp._NWS_MAG_00001__testmultiplegenomes.RAST.CDS.2552, Shewanella_sp._NWS_MAG_00001__testmultiplegenomes.RAST.CDS.2156, Shewanella_sp._NWS_MAG_00001__testmultiplegenomes.RAST.CDS.2485, Shewanella_sp._NWS_MAG_00001__testmultiplegenomes.RAST.CDS.713, Shewanella_sp._NWS_MAG_00001__testmultiplegenomes.RAST.CDS.2336, Shewanella_sp._NWS_MAG_00001__testmultiplegenomes.RAST.CDS.2478, Shewanella_sp._NWS_MAG_00001__testmultiplegenomes.RAST.CDS.1337, Shewanella_sp._NWS_MAG_00001__testmultiplegenomes.RAST.CDS.1070, Shewanella_sp._NWS_MAG_00001__testmultiplegenomes.RAST.CDS.3250, Shewanella_sp._NWS_MAG_00001__testmultiplegenomes.RAST.CDS.2034, Shewanella_sp._NWS_MAG_00001__testmultiplegenomes.RAST.CDS.2898, Shewanella_sp._NWS_MAG_00001__testmultiplegenomes.RAST.CDS.910, Shewanella_sp._NWS_MAG_00001__testmultiplegenomes.RAST.CDS.1117, Shewanella_sp._NWS_MAG_00001__testmultiplegenomes.RAST.CDS.1229, Shewanella_sp._NWS_MAG_00001__testmultiplegenomes.RAST.CDS.3127, Shewanella_sp._NWS_MAG_00001__testmultiplegenomes.RAST.CDS.1975, Shewanella_sp._NWS_MAG_00001__testmultiplegenomes.RAST.CDS.1115, Shewanella_sp._NWS_MAG_00001__testmultiplegenomes.RAST.CDS.3309, Shewanella_sp._NWS_MAG_00001__testmultiplegenomes.RAST.CDS.2758, Shewanella_sp._NWS_MAG_00001__testmultiplegenomes.RAST.CDS.462, Shewanella_sp._NWS_MAG_00001__testmultiplegenomes.RAST.CDS.759, Shewanella_sp._NWS_MAG_00001__testmultiplegenomes.RAST.CDS.3338, Shewanella_sp._NWS_MAG_00001__testmultiplegenomes.RAST.CDS.2252, Shewanella_sp._NWS_MAG_00001__testmultiplegenomes.RAST.CDS.1166, Shewanella_sp._NWS_MAG_00001__testmultiplegenomes.RAST.CDS.2117, Shewanella_sp._NWS_MAG_00001__testmultiplegenomes.RAST.CDS.1164, Shewanella_sp._NWS_MAG_00001__testmultiplegenomes.RAST.CDS.1163, Shewanella_sp._NWS_MAG_00001__testmultiplegenomes.RAST.CDS.1330, Shewanella_sp._NWS_MAG_00001__testmultiplegenomes.RAST.CDS.214, Shewanella_sp._NWS_MAG_00001__testmultiplegenomes.RAST.CDS.2649, Shewanella_sp._NWS_MAG_00001__testmultiplegenomes.RAST.CDS.1310, Shewanella_sp._NWS_MAG_00001__testmultiplegenomes.RAST.CDS.3386, Shewanella_sp._NWS_MAG_00001__testmultiplegenomes.RAST.CDS.203, Shewanella_sp._NWS_MAG_00001__testmultiplegenomes.RAST.CDS.2182, Shewanella_sp._NWS_MAG_00001__testmultiplegenomes.RAST.CDS.806, Shewanella_sp._NWS_MAG_00001__testmultiplegenomes.RAST.CDS.794, Shewanella_sp._NWS_MAG_00001__testmultiplegenomes.RAST.CDS.807, Shewanella_sp._NWS_MAG_00001__testmultiplegenomes.RAST.CDS.955, Shewanella_sp._NWS_MAG_00001__testmultiplegenomes.RAST.CDS.3213, Shewanella_sp._NWS_MAG_00001__testmultiplegenomes.RAST.CDS.2942, Shewanella_sp._NWS_MAG_00001__testmultiplegenomes.RAST.CDS.2912, Shewanella_sp._NWS_MAG_00001__testmultiplegenomes.RAST.CDS.3337, Shewanella_sp._NWS_MAG_00001__testmultiplegenomes.RAST.CDS.1202, Shewanella_sp._NWS_MAG_00001__testmultiplegenomes.RAST.CDS.1198, Shewanella_sp._NWS_MAG_00001__testmultiplegenomes.RAST.CDS.1574, Shewanella_sp._NWS_MAG_00001__testmultiplegenomes.RAST.CDS.137, Shewanella_sp._NWS_MAG_00001__testmultiplegenomes.RAST.CDS.1941, Shewanella_sp._NWS_MAG_00001__testmultiplegenomes.RAST.CDS.1096, Shewanella_sp._NWS_MAG_00001__testmultiplegenomes.RAST.CDS.3236, Shewanella_sp._NWS_MAG_00001__testmultiplegenomes.RAST.CDS.1046, Shewanella_sp._NWS_MAG_00001__testmultiplegenomes.RAST.CDS.1043, Shewanella_sp._NWS_MAG_00001__testmultiplegenomes.RAST.CDS.2761, Shewanella_sp._NWS_MAG_00001__testmultiplegenomes.RAST.CDS.2760, Shewanella_sp._NWS_MAG_00001__testmultiplegenomes.RAST.CDS.2762, Shewanella_sp._NWS_MAG_00001__testmultiplegenomes.RAST.CDS.2402, Shewanella_sp._NWS_MAG_00001__testmultiplegenomes.RAST.CDS.2401, Shewanella_sp._NWS_MAG_00001__testmultiplegenomes.RAST.CDS.2399, Shewanella_sp._NWS_MAG_00001__testmultiplegenomes.RAST.CDS.3363, Shewanella_sp._NWS_MAG_00001__testmultiplegenomes.RAST.CDS.3362, Shewanella_sp._NWS_MAG_00001__testmultiplegenomes.RAST.CDS.2084, Shewanella_sp._NWS_MAG_00001__testmultiplegenomes.RAST.CDS.2261, Shewanella_sp._NWS_MAG_00001__testmultiplegenomes.RAST.CDS.3361, Shewanella_sp._NWS_MAG_00001__testmultiplegenomes.RAST.CDS.27, Shewanella_sp._NWS_MAG_00001__testmultiplegenomes.RAST.CDS.2227, Shewanella_sp._NWS_MAG_00001__testmultiplegenomes.RAST.CDS.2226